One subsystem of KBase model GCF_000007025.1, a genome-scale metabolic model of Rickettsia conorii str. Malish 7: 4 reactions and 2 genes.
The model file names no subsystems; reactions are grouped by the subsystem or pathway that their identifiers have in BiGG, VMH, KEGG or MetaCyc, so a group may be only a fragment of its pathway.

1. carbonate hydro-lyase (carbon-dioxide-forming), EC 4.2.1.1
   H+ + H2CO3 <=> H2O + CO2  (cytosol)
   Genes: RC_RS00395
   KEGG R00132

2. nitric oxide, NAD(P)H2:oxygen oxidoreductase, EC 1.14.12.17
   NADH + 2 O2 + 2 NO <=> NAD + H+ + 2 Nitrate  (cytosol)
   Genes: RC_RS04100
   KEGG R05724

3. nitric oxide, NADPH2:oxygen oxidoreductase, EC 1.14.12.17
   NADPH + 2 O2 + 2 NO <=> NADP + H+ + 2 Nitrate  (cytosol)
   Genes: RC_RS04100
   KEGG R05725

4. nitrite Reductase (Ubiquinole-8, periplasm)
   2 H2O + NH3 + 3 Ubiquinone-8 => 2 H+ + Nitrite + 3 Ubiquinol-8  (cytosol)

Genes: RC_RS00395, RC_RS04100

Subsystem: Nitrogen metabolism